# Biotin metabolism - Escherichia coli K-12 MDS42
KEGG pathway ecok00780
Organism: Escherichia coli K-12 MDS42 (Prokaryotes > Bacteria > Enterobacteria > Escherichia)
Genes are placed on KEGG's reference pathway by orthology. The organism may not use every step.
Class: Metabolism > Metabolism of cofactors and vitamins

Pimeloyl-ACP biosynthesis, BioC-BioH pathway, malonyl-ACP => pimeloyl-ACP (module M00572, complete in this genome)
1) Malonyl-[acyl-carrier protein] => Malonyl-[acp] methyl ester. S-Adenosyl-L-methionine + Malonyl-[acyl-carrier protein] <=> S-Adenosyl-L-homocysteine + Malonyl-[acp] methyl ester (R09543, EC 2.1.1.197). Catalysed by malonyl-CoA O-methyltransferase: bioC (ECMDS42_0627).
2) Malonyl-[acp] methyl ester => 3-Ketoglutaryl-[acp] methyl ester. Malonyl-[acp] methyl ester + Malonyl-[acyl-carrier protein] <=> 3-Ketoglutaryl-[acp] methyl ester + CO2 + Acyl-carrier protein (R10115, EC 2.3.1.179, 2.3.1.41). Catalysed by 3-oxoacyl-[acyl-carrier-protein] synthase I: fabB (ECMDS42_1894); 3-oxoacyl-[acyl-carrier-protein] synthase II: fabF (ECMDS42_0916).
3) 3-Ketoglutaryl-[acp] methyl ester => 3-Hydroxyglutaryl-[acp] methyl ester. 3-Ketoglutaryl-[acp] methyl ester + NADPH + H+ <=> 3-Hydroxyglutaryl-[acp] methyl ester + NADP+ (R10116, EC 1.1.1.100). Catalysed by 3-oxoacyl-[acyl-carrier protein] reductase: fabG (ECMDS42_0914).
4) 3-Hydroxyglutaryl-[acp] methyl ester => Enoylglutaryl-[acp] methyl ester. 3-Hydroxyglutaryl-[acp] methyl ester <=> Enoylglutaryl-[acp] methyl ester + H2O (R10117, EC 4.2.1.59). Catalysed by 3-hydroxyacyl-[acyl-carrier-protein] dehydratase: fabZ (ECMDS42_0167).
5) Enoylglutaryl-[acp] methyl ester => Glutaryl-[acp] methyl ester. Enoylglutaryl-[acp] methyl ester + NADPH + H+ <=> Glutaryl-[acp] methyl ester + NADP+ (R10118, EC 1.3.1.10). Catalysed by enoyl-[acyl-carrier protein] reductase I: fabI (ECMDS42_1086).
6) Glutaryl-[acp] methyl ester => 3-Ketopimeloyl-[acp] methyl ester. Glutaryl-[acp] methyl ester + Malonyl-[acyl-carrier protein] <=> 3-Ketopimeloyl-[acp] methyl ester + CO2 + Acyl-carrier protein (R10119, EC 2.3.1.179, 2.3.1.41). Catalysed by 3-oxoacyl-[acyl-carrier-protein] synthase I: fabB; 3-oxoacyl-[acyl-carrier-protein] synthase II: fabF.
7) 3-Ketopimeloyl-[acp] methyl ester => 3-Hydroxypimeloyl-[acp] methyl ester. 3-Ketopimeloyl-[acp] methyl ester + NADPH + H+ <=> 3-Hydroxypimeloyl-[acp] methyl ester + NADP+ (R10120, EC 1.1.1.100). Catalysed by 3-oxoacyl-[acyl-carrier protein] reductase: fabG.
8) 3-Hydroxypimeloyl-[acp] methyl ester => Enoylpimeloyl-[acp] methyl ester. 3-Hydroxypimeloyl-[acp] methyl ester <=> Enoylpimeloyl-[acp] methyl ester + H2O (R10121, EC 4.2.1.59). Catalysed by 3-hydroxyacyl-[acyl-carrier-protein] dehydratase: fabZ.
9) Enoylpimeloyl-[acp] methyl ester => Pimeloyl-[acyl-carrier protein] methyl ester. Enoylpimeloyl-[acp] methyl ester + NADPH + H+ <=> Pimeloyl-[acyl-carrier protein] methyl ester + NADP+ (R10122, EC 1.3.1.10). Catalysed by enoyl-[acyl-carrier protein] reductase I: fabI.
10) Pimeloyl-[acyl-carrier protein] methyl ester => Pimeloyl-[acyl-carrier protein]. Pimeloyl-[acyl-carrier protein] methyl ester + H2O <=> Pimeloyl-[acyl-carrier protein] + Methanol (R09725, EC 3.1.1.85). Catalysed by pimeloyl-[acyl-carrier protein] methyl ester esterase: bioH (ECMDS42_2858).

Biotin biosynthesis, pimeloyl-ACP/CoA => biotin (module M00123, complete in this genome)
1) Pimeloyl-[acyl-carrier protein] => 8-Amino-7-oxononanoate. Pimeloyl-[acyl-carrier protein] + L-Alanine <=> 8-Amino-7-oxononanoate + Acyl-carrier protein + CO2 (R10124, EC 2.3.1.47). Catalysed by 8-amino-7-oxononanoate synthase: bioF (ECMDS42_0626).
2) New starting compound: Pimeloyl-CoA => 8-Amino-7-oxononanoate. Pimeloyl-CoA + L-Alanine <=> 8-Amino-7-oxononanoate + CoA + CO2 (R03210, EC 2.3.1.47). Catalysed by 8-amino-7-oxononanoate synthase: bioF.
3) 8-Amino-7-oxononanoate => 7,8-Diaminononanoate. S-Adenosyl-L-methionine + 8-Amino-7-oxononanoate <=> S-Adenosyl-4-methylthio-2-oxobutanoate + 7,8-Diaminononanoate (R03231, EC 2.6.1.62). Catalysed by adenosylmethionine---8-amino-7-oxononanoate aminotransferase: bioA (ECMDS42_0624).
4) 7,8-Diaminononanoate => Dethiobiotin. ATP + 7,8-Diaminononanoate + CO2 <=> ADP + Orthophosphate + Dethiobiotin (R03182, EC 6.3.3.3). Catalysed by dethiobiotin synthetase: bioD (ECMDS42_0628), ynfK (ECMDS42_1263).
5) Dethiobiotin => Biotin. Dethiobiotin + Sulfur donor + 2 S-Adenosyl-L-methionine + 2 e- + 2 H+ <=> Biotin + 2 L-Methionine + 2 5'-Deoxyadenosine (R01078, EC 2.8.1.6). Catalysed by biotin synthase: bioB (ECMDS42_0625).

Further reactions
  8-Amino-7-(carboxyamino)nonanoate => Dethiobiotin. 8-Amino-7-(carboxyamino)nonanoate + ATP <=> Dethiobiotin + ADP + Orthophosphate (R12934, EC 6.3.3.3). Catalysed by dethiobiotin synthetase: bioD, ynfK.
  Biotin => Biotinyl-5'-AMP. ATP + Biotin <=> Diphosphate + Biotinyl-5'-AMP (R01074, EC 6.3.4.15). Catalysed by BirA family transcriptional regulator, biotin operon repressor / biotin---[acetyl-CoA-carboxylase] ligase: birA (ECMDS42_3411).
  Biotinyl-5'-AMP => Holo-[carboxylase]. Biotinyl-5'-AMP + Apo-[carboxylase] <=> AMP + Holo-[carboxylase] (R05145, EC 6.3.4.15). Catalysed by BirA family transcriptional regulator, biotin operon repressor / biotin---[acetyl-CoA-carboxylase] ligase: birA.
  Biotin sulfoxide => Biotin. Biotin sulfoxide + NADPH + H+ <=> Biotin + NADP+ + H2O (R10127, EC 1.-.-.-). Catalysed by biotin/methionine sulfoxide reductase: bisC (ECMDS42_2988).

Modules complete in this genome
  Biotin biosynthesis, pimeloyl-ACP/CoA => biotin (M00123)
  Pimeloyl-ACP biosynthesis, BioC-BioH pathway, malonyl-ACP => pimeloyl-ACP (M00572)
